One subsystem of 1263040.0 (lanl/friendlyNets), a genome-scale metabolic model of Phocaeicola coprocola CAG:162: 9 reactions and 7 genes.
The model file names no subsystems; reactions are grouped by the subsystem or pathway that their identifiers have in BiGG, VMH, KEGG or MetaCyc, so a group may be only a fragment of its pathway.

- S-Adenosyl-L-methionine + Malonyl-acyl-carrierprotein- <=> S-Adenosyl-homocysteine + Malonyl-acp-methyl-ester in the cytosol. rxn41452_c0 (EC 2.1.1.197), encoded by CDA70558.1.
- Malonyl-acp-methyl-ester + Malonyl-acyl-carrierprotein- <=> CO2 + ACP + 3-Ketoglutaryl-ACP-methyl-ester in the cytosol. 3-oxo-glutaryl-[acp] methyl ester synthase, encoded by CDA73073.1.
- 3-Ketoglutaryl-ACP-methyl-ester + NADPH + H+ <=> 3-Hydroxyglutaryl-ACP-methyl-ester + NADP in the cytosol. 3-oxo-glutaryl-[acp] methyl ester reductase (EC 1.1.1.100), encoded by CDA72739.1 or CDA70091.1.
- 3-Hydroxyglutaryl-ACP-methyl-ester => H2O + Enoylglutaryl-ACP-methyl-esters in the cytosol. RXN-11477 (EC 4.2.1.59), encoded by CDA72390.1.
- Enoylglutaryl-ACP-methyl-esters + NADPH + H+ <=> Glutaryl-ACP-methyl-esters + NADP in the cytosol. RXN-11478 (EC 1.3.1.10), encoded by CDA73881.1.
- 3-Ketopimeloyl-ACP-methyl-esters + NADPH + H+ <=> NADP + 3-hydroxypimeloyl-ACP-methyl-esters in the cytosol. 3-oxo-pimeloyl-[acp] methyl ester reductase (EC 1.1.1.100), encoded by CDA72739.1 or CDA70091.1.
- 3-hydroxypimeloyl-ACP-methyl-esters => H2O + Enoylpimeloyl-ACP-methyl-esters in the cytosol. RXN-11481 (EC 4.2.1.59), encoded by CDA72390.1.
- Enoylpimeloyl-ACP-methyl-esters + NADPH + H+ <=> NADP + O-[S-(6-methoxycarbonylhexanoyl)pantetheine-4'-phosphoryl]-L-serine(1-) residue in the cytosol. RXN-11482 (EC 1.3.1.10), encoded by CDA73881.1.
- 2 S-Adenosyl-L-methionine + L-Cysteine + Dethiobiotin => L-Alanine + 2 L-Methionine + BIOT + 2 5'-Deoxyadenosine in the cytosol. biotin synthase (EC 2.8.1.6), encoded by CDA70562.1.

Subsystem: biotin biosynthesis I